EMBL GEMs Arcobacter butzleri RM4018: Purine and Pyrimidine Biosynthesis
Organism: Arcobacter butzleri RM4018
19 reactions and 17 genes.
The model file names no subsystems; reactions are grouped by the subsystem or pathway that their identifiers have in BiGG, VMH, KEGG or MetaCyc, so a group may be only a fragment of its pathway.

1. Adenylosuccinate synthase, EC 6.3.4.4
   L-Aspartate + GTP + IMP → N6-(1,2-Dicarboxyethyl)-AMP + GDP + 2 H+ + Phosphate  (cytosol)
   Genes: ABU_RS00665 [WP_012012028_1]

2. Adenylsuccinate lyase, EC 4.3.2.2
   N6-(1,2-Dicarboxyethyl)-AMP ⇌ AMP + Fumarate  (cytosol)
   Genes: purB [WP_012011938_1]

3. Adenylosuccinate lyase, EC 4.3.2.2
   (S)-2-[5-Amino-1-(5-phospho-D-ribosyl)imidazole-4-carboxamido]succinate ⇌ 5-Amino-1-(5-Phospho-D-ribosyl)imidazole-4-carboxamide + Fumarate  (cytosol)
   Genes: purB [WP_012011938_1]

4. Phosphoribosylaminoimidazolecarboxamide formyltransferase, EC 2.1.2.3
   10-Formyltetrahydrofolate + 5-Amino-1-(5-Phospho-D-ribosyl)imidazole-4-carboxamide ⇌ 5-Formamido-1-(5-phospho-D-ribosyl)imidazole-4-carboxamide + 5,6,7,8-Tetrahydrofolate  (cytosol)
   Genes: purH [WP_012147618_1]

5. IMP cyclohydrolase, EC 3.5.4.10
   H2O + IMP ⇌ 5-Formamido-1-(5-phospho-D-ribosyl)imidazole-4-carboxamide  (cytosol)
   Genes: purH [WP_012147618_1]

6. Phosphoribosylglycinamide formyltransferase, EC 2.1.2.2
   10-Formyltetrahydrofolate + N1-(5-Phospho-D-ribosyl)glycinamide ⇌ N2-Formyl-N1-(5-phospho-D-ribosyl)glycinamide + H+ + 5,6,7,8-Tetrahydrofolate  (cytosol)
   Genes: purN [WP_012148154_1]

7. Phosphoribosylformylglycinamidine synthase, EC 6.3.5.3
   ATP + N2-Formyl-N1-(5-phospho-D-ribosyl)glycinamide + L-Glutamine + H2O → ADP + 2-(Formamido)-N1-(5-phospho-D-ribosyl)acetamidine + L-Glutamate + H+ + Phosphate  (cytosol)
   Genes: purL [WP_004509871_1] or purQ [WP_012147988_1]

8. Phosphoribosylaminoimidazole synthase, EC 6.3.3.1
   ATP + 2-(Formamido)-N1-(5-phospho-D-ribosyl)acetamidine → ADP + 5-amino-1-(5-phospho-D-ribosyl)imidazole + 2 H+ + Phosphate  (cytosol)
   Genes: purM [WP_012012036_1]

9. Aspartate carbamoyltransferase, EC 2.1.3.2
   L-Aspartate + Carbamoyl phosphate → N-Carbamoyl-L-aspartate + H+ + Phosphate  (cytosol)
   Genes: ABU_RS01310 [WP_012012120_1]

10. Dihydroorotase, EC 3.5.2.3
   (S)-Dihydroorotate + H2O ⇌ N-Carbamoyl-L-aspartate + H+  (cytosol)

11. IMP dehydrogenase, EC 1.1.1.205
   H2O + IMP + NAD+ → H+ + NADH + Xanthosine 5'-phosphate  (cytosol)
   Genes: guaB [WP_004509212_1]

12. GMP synthase, EC 6.3.5.2
   ATP + Ammonium + Xanthosine 5'-phosphate → AMP + GMP + 2 H+ + Diphosphate  (cytosol)
   Genes: ABU_RS07360 [WP_012013124_1]

13. GMP synthase, EC 6.3.5.2
   ATP + L-Glutamine + H2O + Xanthosine 5'-phosphate → AMP + L-Glutamate + GMP + 2 H+ + Diphosphate  (cytosol)
   Genes: guaA [WP_012012645_1] or ABU_RS07360 [WP_012013124_1]

14. Orotidine-5'-phosphate decarboxylase, EC 4.1.1.23
   H+ + Orotidine 5'-phosphate → CO2 + UMP  (cytosol)
   Genes: WP_012147799.1

15. Orotate phosphoribosyltransferase, EC 2.4.2.10
   Orotidine 5'-phosphate + Diphosphate ⇌ Orotate + 5-Phospho-alpha-D-ribose 1-diphosphate  (cytosol)
   Genes: pyrE [WP_041645027_1]

16. Glutamine phosphoribosyldiphosphate amidotransferase, EC 2.4.2.14
   L-Glutamine + H2O + 5-Phospho-alpha-D-ribose 1-diphosphate → L-Glutamate + Diphosphate + 5-Phospho-beta-D-ribosylamine  (cytosol)
   Genes: purF [WP_004510976_1]

17. Phosphoribosylglycinamide synthase, EC 6.3.4.13
   ATP + Glycine + 5-Phospho-beta-D-ribosylamine ⇌ ADP + N1-(5-Phospho-D-ribosyl)glycinamide + H+ + Phosphate  (cytosol)
   Genes: purD [WP_012012874_1]

18. GAR transformylase-T, EC 2.1.2.-
   ATP + Formate + N1-(5-Phospho-D-ribosyl)glycinamide → ADP + N2-Formyl-N1-(5-phospho-D-ribosyl)glycinamide + H+ + Phosphate  (cytosol)
   Genes: purT [WP_012012039_1]

19. Phosphoribosylaminoimidazolesuccinocarboxamide synthase, EC 6.3.2.6
   5-amino-1-(5-phospho-D-ribosyl)imidazole-4-carboxylate + L-Aspartate + ATP → (S)-2-[5-Amino-1-(5-phospho-D-ribosyl)imidazole-4-carboxamido]succinate + ADP + H+ + Phosphate  (cytosol)
   Genes: ABU_RS10575 [WP_012147987_1]

Genes: purB, ABU_RS00665, purH, ABU_RS01310, purN, purT, purF, ABU_RS07360, guaA, guaB, WP_012147799.1, pyrE, purD, purM, ABU_RS10575, purL, purQ